Glycerophospholipid metabolism in Shigella dysenteriae 225 75 (part 1 of 2)
Subsystem of AGORA2 Shigella dysenteriae 225 75, a genome-scale metabolic model of Shigella dysenteriae 225 75, version 2.01. It holds 190 reactions and 27 genes.

1. 14-methyl-hexa-decanoyl-ACP[acyl-carrier-protein] transferase (AIHPDCOATA), EC 2.3.1.180
   14-methyl-hexa-decanoyl-ACP + Coenzyme A <=> acyl carrier protein + fa12coa,Anteiso-C17:0 CoA Anteisoheptadecanoyl-CoA  (cytosol)
   Genes: BD80_RS12415

2. 2-methylbutanoyl-CoA[acyl-carrier-protein] transferase (2MBCOATA), EC 2.3.1.180
   2-methylbutanoyl-CoA(4-) + acyl carrier protein <=> 2-methylbutanoyl-ACP,2-methylbutyryl-ACP + Coenzyme A  (cytosol)
   Genes: BD80_RS12415

3. 12-methyl-tetra-decanoyl-ACP[acyl-carrier-protein] transferase (AIPDCOATA), EC 2.3.1.180
   12-methyl-tetra-decanoyl-ACP + Coenzyme A <=> acyl carrier protein + fa4coa,Anteiso-C15:0 CoA Anteisopentadecanoyl-CoA  (cytosol)
   Genes: BD80_RS12415

4. 2-methylpropionyl-CoA[acyl-carrier-protein] transferase (IBCOATA), EC 2.3.1.180
   acyl carrier protein + isobutyryl-CoA(4-) <=> 2-methylpropionyl-ACP,isobutyryl-ACP + Coenzyme A  (cytosol)
   Genes: BD80_RS12415

5. 14-methyl-pentadecanoyl-ACP[acyl-carrier-protein] transferase (IHDCOATA), EC 2.3.1.180
   14-methyl-pentadecanoyl-ACP + Coenzyme A <=> acyl carrier protein + fa6coa,Iso-C16:0 CoA Isohexadecanoyl-CoA  (cytosol)
   Genes: BD80_RS12415

6. 15-methyl-hexa-decanoyl-ACP[acyl-carrier-protein] transferase (IHPDCOATA), EC 2.3.1.180
   15-methyl-hexa-decanoyl-ACP + Coenzyme A <=> acyl carrier protein + fa11coa, Iso-C17:0 CoA Isoheptadecanoyl-CoA  (cytosol)
   Genes: BD80_RS12415

7. 13-methyl-tetra-decanoyl-ACP[acyl-carrier-protein] transferase (IPDCOATA), EC 2.3.1.180
   13-methyl-tetra-decanoyl-ACP + Coenzyme A <=> acyl carrier protein + fa3coa,Iso-C15:0 CoA Isopentadecanoyl-CoA  (cytosol)
   Genes: BD80_RS12415

8. 12-methyl-tridecanoyl-ACP[acyl-carrier-protein] transferase (ITDCOATA), EC 2.3.1.180
   12-methyl-tridecanoyl-ACP + Coenzyme A <=> acyl carrier protein + fa1coa,Iso-C14:0 CoA Isotetradecanoyl-CoA  (cytosol)
   Genes: BD80_RS12415

9. 3-methylbutanoyl-CoA[acyl-carrier-protein] transferase (IVCOATA), EC 2.3.1.180
   acyl carrier protein + Isovaleryl-CoA <=> 3-methylbutanoyl-ACP,isovaleryl-ACP + Coenzyme A  (cytosol)
   Genes: BD80_RS12415

10. hexadecanoyl-ACP[acyl-carrier-protein] transferase (PMTCOATA), EC 2.3.1.180
   Coenzyme A + Palmitoyl-ACP (n-C16:0ACP) <=> acyl carrier protein + Palmitoyl-CoA (n-C16:0CoA)  (cytosol)
   Genes: BD80_RS12415

11. stearyl-ACP[acyl-carrier-protein] transferase (STCOATA), EC 2.3.1.180
   Coenzyme A + Octadecanoyl-ACP (n-C18:0ACP) <=> acyl carrier protein + Stearoyl-CoA (n-C18:0CoA)  (cytosol)
   Genes: BD80_RS12415

12. tetradecanoyl-ACP[acyl-carrier-protein] transferase (TDCOATA), EC 2.3.1.180
   Coenzyme A + Myristoyl-ACP (n-C14:0ACP) <=> acyl carrier protein + Tetradecanoyl-CoA (n-C14:0CoA)  (cytosol)
   Genes: BD80_RS12415

13. myristoyl-1-acylglycerol-3-phosphate O-acyltransferase (ACOAAGPAT140), EC 2.3.1.51
   1-tetradecanoyl-sn-glycerol 3-phosphate + Tetradecanoyl-CoA (n-C14:0CoA) => Coenzyme A + 1,2-ditetradecanoyl-sn-glycerol 3-phosphate  (cytosol)
   Genes: BD80_RS06625

14. CDP-diacylglycerol synthetase (n-C14:0) (DASYN140), EC 2.7.7.41
   CTP + proton + 1,2-ditetradecanoyl-sn-glycerol 3-phosphate => CDP-1,2-ditetradecanoylglycerol + Diphosphate  (cytosol)
   Genes: BD80_RS20065

15. CDP-Diacylglycerol pyrophostatase (n-C14:0) (CDAPPA140), EC 3.6.1.26
   CDP-1,2-ditetradecanoylglycerol + Water => CMP + 2 proton + 1,2-ditetradecanoyl-sn-glycerol 3-phosphate  (cytosol)
   Genes: BD80_RS03805

16. Phosphatidylglycerol synthase (n-C14:0) (PGSA140), EC 2.7.8.5
   CDP-1,2-ditetradecanoylglycerol + Glycerol 3-phosphate => CMP + proton + Phosphatidylglycerophosphate (ditetradecanoyl, n-C14:0)  (cytosol)
   Genes: BD80_RS15780 or BD80_RS16495

17. phosphatidylglycerol phosphate phosphatase (n-C14:0) (PGPP140), EC 3.1.3.27
   Water + Phosphatidylglycerophosphate (ditetradecanoyl, n-C14:0) => Phosphatidylglycerol (ditetradecanoyl, n-C14:0) + hydrogenphosphate  (cytosol)
   Genes: BD80_RS0122040 or BD80_RS14680

18. myristoyl-cardiolipin synthase (CLPNS140), EC 2.7.8.-
   2 Phosphatidylglycerol (ditetradecanoyl, n-C14:0) <=> cardiolipin (tetratetradecanoyl, n-C14:0) + Glycerol  (cytosol)
   Genes: BD80_RS17425 or BD80_RS15235

19. palmitoyl-cardiolipin synthase (CLPNS160), EC 2.7.8.-
   2 Phosphatidylglycerol (dihexadecanoyl, n-C16:0) <=> cardiolipin (tetrahexadecanoyl, n-C16:0) + Glycerol  (cytosol)
   Genes: BD80_RS17425 or BD80_RS15235

20. stearoyl-cardiolipin synthase (CLPNS180), EC 2.7.8.-
   2 Phosphatidylglycerol (dioctadecanoyl, n-C18:0) <=> cardiolipin (tetraoctadecanoyl, n-C18:0) + Glycerol  (cytosol)
   Genes: BD80_RS17425 or BD80_RS15235

21. anteisopentadecanoyl-cardiolipin synthase (CLPNSAI15), EC 2.7.8.-
   2 Phosphatidylglycerol (12-methyl-tetradecanoyl, anteiso-C15) <=> cardiolipin (12-methyl-tetradecanoyl, anteiso-C15) + Glycerol  (cytosol)
   Genes: BD80_RS17425 or BD80_RS15235

22. anteisoheptadecanoyl-cardiolipin synthase (CLPNSAI17), EC 2.7.8.-
   2 Phosphatidylglycerol (14-methyl-hexadecanoyl, anteiso-C17) <=> cardiolipin (14-methyl-hexadecanoyl, anteiso-C17) + Glycerol  (cytosol)
   Genes: BD80_RS17425 or BD80_RS15235

23. isotetradecanoyl-cardiolipin synthase (CLPNSI14), EC 2.7.8.-
   2 Phosphatidylglycerol (12-methyltridecanoyl, iso-C14) <=> cardiolipin (12-methyl-tridecanoyl, iso-C14) + Glycerol  (cytosol)
   Genes: BD80_RS17425 or BD80_RS15235

24. isopentadecanoyl-cardiolipin synthase (CLPNSI15), EC 2.7.8.-
   2 Phosphatidylglycerol (13-methyltetradecanoyl, iso-C15) <=> cardiolipin (13-methyl-tetradecanoyl, iso-C15) + Glycerol  (cytosol)
   Genes: BD80_RS17425 or BD80_RS15235

25. isohexadecanoyl-cardiolipin synthase (CLPNSI16), EC 2.7.8.-
   2 Phosphatidylglycerol (14-methylpentadecanoyl, iso-C16) <=> cardiolipin (14-methyl-pentadecanoyl, iso-C16) + Glycerol  (cytosol)
   Genes: BD80_RS15235 or BD80_RS17425

26. isoheptadecanoyl-cardiolipin synthase (CLPNSI17), EC 2.7.8.-
   2 Phosphatidylglycerol (15-methyl-hexadecanoyl, iso-C17) <=> cardiolipin (15-methyl-hexadecanoyl, iso-C17) + Glycerol  (cytosol)
   Genes: BD80_RS17425 or BD80_RS15235

27. Glycerol dehydrogenase (GLYCDx), EC 1.1.1.6
   Glycerol + Nicotinamide adenine dinucleotide => glycerone + proton + Nicotinamide adenine dinucleotide - reduced  (cytosol)
   Genes: BD80_RS18685 or BD80_RS03960

28. Glycerol Kinase (GLYK), EC 2.7.1.30
   ATP + Glycerol => ADP + Glycerol 3-phosphate + proton  (cytosol)
   Genes: BD80_RS04055

29. glycerol-3-phosphate acyltransferase (C12:0) (G3PAT120), EC 2.3.1.15
   Dodecanoyl-ACP (n-C12:0ACP) + Glycerol 3-phosphate => 1-acyl-sn-glycerol 3-phosphate(2-) + acyl carrier protein  (cytosol)
   Genes: BD80_RS00715 or (BD80_RS06770 and BD80_RS12405)

30. 1-tetradecanoyl-sn-glycerol 3-phosphate O-acyltransferase (n-C12:0) (AGPAT120), EC 2.3.1.51
   1-acyl-sn-glycerol 3-phosphate(2-) + Dodecanoyl-ACP (n-C12:0ACP) => acyl carrier protein + 1,2-didodecanoyl-sn-glycerol 3-phosphate  (cytosol)
   Genes: BD80_RS06625

31. CDP-diacylglycerol synthetase (n-C12:0) (DASYN120), EC 2.7.7.41
   CTP + proton + 1,2-didodecanoyl-sn-glycerol 3-phosphate => CDP-1,2-didodecanoylglycerol + Diphosphate  (cytosol)
   Genes: BD80_RS20065

32. CDP-Diacylglycerol pyrophostatase (n-C12:0) (CDAPPA120), EC 3.6.1.26
   CDP-1,2-didodecanoylglycerol + Water => CMP + 2 proton + 1,2-didodecanoyl-sn-glycerol 3-phosphate  (cytosol)
   Genes: BD80_RS03805

33. Phosphatidylglycerol synthase (n-C12:0) (PGSA120), EC 2.7.8.5
   CDP-1,2-didodecanoylglycerol + Glycerol 3-phosphate => CMP + proton + Phosphatidylglycerophosphate (didodecanoyl, n-C12:0)  (cytosol)
   Genes: BD80_RS15780 or BD80_RS16495

34. phosphatidylglycerol phosphate phosphatase (n-C14:0) (PGPP120), EC 3.1.3.27
   Water + Phosphatidylglycerophosphate (didodecanoyl, n-C12:0) => Phosphatidylglycerol (didodecanoyl, n-C12:0) + hydrogenphosphate  (cytosol)
   Genes: BD80_RS0122040 or BD80_RS14680

35. Phosphatidylserine syntase (n-C12:0) (PSSA120), EC 2.7.8.8
   CDP-1,2-didodecanoylglycerol + L-serine => CMP + proton + phosphatidylserine (didodecanoyl, n-C12:0)  (cytosol)
   Genes: BD80_RS08310

36. Phosphatidylserine decarboxylase (n-C12:0) (PSD120), EC 4.1.1.65
   proton + phosphatidylserine (didodecanoyl, n-C12:0) => Carbon dioxide + phosphatidylethanolamine (didodecanoyl, n-C12:0)  (cytosol)
   Genes: BD80_RS01130

37. Lysophospholipase L1 (2-acylglycerophosphotidate, n-C12:0) (LPLIPAL1A120), EC 3.1.1.5
   1-acyl-sn-glycerol 3-phosphate(2-) + Water => laurate + Glycerol 3-phosphate + proton  (cytosol)
   Genes: BD80_RS03330

38. glycerol-3-phosphate acyltransferase (C14:0) (G3PAT140), EC 2.3.1.15
   Glycerol 3-phosphate + Myristoyl-ACP (n-C14:0ACP) => 1-tetradecanoyl-sn-glycerol 3-phosphate + acyl carrier protein  (cytosol)
   Genes: BD80_RS00715 or (BD80_RS12405 and BD80_RS06770)

39. 1-tetradecanoyl-sn-glycerol 3-phosphate O-acyltransferase (n-C14:0) (AGPAT140), EC 2.3.1.51
   1-tetradecanoyl-sn-glycerol 3-phosphate + Myristoyl-ACP (n-C14:0ACP) => acyl carrier protein + 1,2-ditetradecanoyl-sn-glycerol 3-phosphate  (cytosol)
   Genes: BD80_RS06625

40. Lysophospholipase L1 (2-acylglycerophosphotidate, n-C14:0) (LPLIPAL1A140), EC 3.1.1.5
   1-tetradecanoyl-sn-glycerol 3-phosphate + Water => Glycerol 3-phosphate + proton + tetradecanoate (n-C14:0)  (cytosol)
   Genes: BD80_RS03330

41. glycerol-3-phosphate acyltransferase (C14:1) (G3PAT141), EC 2.3.1.15
   Glycerol 3-phosphate + cis-tetradec-7-enoyl-[acyl-carrier protein] (n-C14:1) => 1-tetradec-7-enoyl-sn-glycerol 3-phosphate + acyl carrier protein  (cytosol)
   Genes: BD80_RS00715 or (BD80_RS06770 and BD80_RS12405)

42. 1-tetradec-7-enoyl-sn-glycerol 3-phosphate O-acyltransferase (n-C14:1) (AGPAT141), EC 2.3.1.51
   1-tetradec-7-enoyl-sn-glycerol 3-phosphate + cis-tetradec-7-enoyl-[acyl-carrier protein] (n-C14:1) => acyl carrier protein + 1,2-ditetradec-7-enoyl-sn-glycerol 3-phosphate  (cytosol)
   Genes: BD80_RS06625

43. CDP-diacylglycerol synthetase (n-C14:1) (DASYN141), EC 2.7.7.41
   CTP + proton + 1,2-ditetradec-7-enoyl-sn-glycerol 3-phosphate => CDP-1,2-ditetradec-7-enoylglycerol + Diphosphate  (cytosol)
   Genes: BD80_RS20065

44. CDP-Diacylglycerol pyrophostatase (n-C14:1) (CDAPPA141), EC 3.6.1.26
   CDP-1,2-ditetradec-7-enoylglycerol + Water => CMP + 2 proton + 1,2-ditetradec-7-enoyl-sn-glycerol 3-phosphate  (cytosol)
   Genes: BD80_RS03805

45. Phosphatidylglycerol synthase (n-C14:1) (PGSA141), EC 2.7.8.5
   CDP-1,2-ditetradec-7-enoylglycerol + Glycerol 3-phosphate => CMP + proton + Phosphatidylglycerophosphate (ditetradec-7-enoyl, n-C14:1)  (cytosol)
   Genes: BD80_RS16495 or BD80_RS15780

46. phosphatidylglycerol phosphate phosphatase (n-C14:1) (PGPP141), EC 3.1.3.27
   Water + Phosphatidylglycerophosphate (ditetradec-7-enoyl, n-C14:1) => Phosphatidylglycerol (ditetradec-7-enoyl, n-C14:1) + hydrogenphosphate  (cytosol)
   Genes: BD80_RS0122040 or BD80_RS14680

47. Phosphatidylserine syntase (n-C14:1) (PSSA141), EC 2.7.8.8
   CDP-1,2-ditetradec-7-enoylglycerol + L-serine => CMP + proton + phosphatidylserine (ditetradec-7-enoyl, n-C14:1)  (cytosol)
   Genes: BD80_RS08310

48. Phosphatidylserine decarboxylase (n-C14:1) (PSD141), EC 4.1.1.65
   proton + phosphatidylserine (ditetradec-7-enoyl, n-C14:1) => Carbon dioxide + phosphatidylethanolamine (ditetradec-7-enoyl, n-C14:1)  (cytosol)
   Genes: BD80_RS01130

49. Lysophospholipase L1 (2-acylglycerophosphotidate, n-C14:1) (LPLIPAL1A141), EC 3.1.1.5
   1-tetradec-7-enoyl-sn-glycerol 3-phosphate + Water => Glycerol 3-phosphate + proton + tetradecenoate (n-C14:1)  (cytosol)
   Genes: BD80_RS03330

50. glycerol-3-phosphate acyltransferase (C16:0) (G3PAT160), EC 2.3.1.15
   Glycerol 3-phosphate + Palmitoyl-ACP (n-C16:0ACP) => 1-hexadecanoyl-sn-glycerol 3-phosphate + acyl carrier protein  (cytosol)
   Genes: BD80_RS00715 or (BD80_RS06770 and BD80_RS12405)

51. palmitoyl-1-acylglycerol-3-phosphate O-acyltransferase (ACOAAGPAT160), EC 2.3.1.51
   1-hexadecanoyl-sn-glycerol 3-phosphate + Palmitoyl-CoA (n-C16:0CoA) => Coenzyme A + 1,2-dihexadecanoyl-sn-glycerol 3-phosphate  (cytosol)
   Genes: BD80_RS06625

52. CDP-diacylglycerol synthetase (n-C16:0) (DASYN160), EC 2.7.7.41
   CTP + proton + 1,2-dihexadecanoyl-sn-glycerol 3-phosphate => CDP-1,2-dihexadecanoylglycerol + Diphosphate  (cytosol)
   Genes: BD80_RS20065

53. CDP-Diacylglycerol pyrophostatase (n-C16:0) (CDAPPA160), EC 3.6.1.26
   CDP-1,2-dihexadecanoylglycerol + Water => CMP + 2 proton + 1,2-dihexadecanoyl-sn-glycerol 3-phosphate  (cytosol)
   Genes: BD80_RS03805

54. Phosphatidylglycerol synthase (n-C16:0) (PGSA160), EC 2.7.8.5
   CDP-1,2-dihexadecanoylglycerol + Glycerol 3-phosphate => CMP + proton + Phosphatidylglycerophosphate (dihexadecanoyl, n-C16:0)  (cytosol)
   Genes: BD80_RS15780 or BD80_RS16495

55. phosphatidylglycerol phosphate phosphatase (n-C16:0) (PGPP160), EC 3.1.3.27
   Water + Phosphatidylglycerophosphate (dihexadecanoyl, n-C16:0) => Phosphatidylglycerol (dihexadecanoyl, n-C16:0) + hydrogenphosphate  (cytosol)
   Genes: BD80_RS0122040 or BD80_RS14680

56. Phosphatidylserine syntase (n-C16:0) (PSSA160), EC 2.7.8.8
   CDP-1,2-dihexadecanoylglycerol + L-serine => CMP + proton + phosphatidylserine (dihexadecanoyl, n-C16:0)  (cytosol)
   Genes: BD80_RS08310

57. Phosphatidylserine decarboxylase (n-C16:0) (PSD160), EC 4.1.1.65
   proton + phosphatidylserine (dihexadecanoyl, n-C16:0) => Carbon dioxide + phosphatidylethanolamine (dihexadecanoyl, n-C16:0)  (cytosol)
   Genes: BD80_RS01130

58. 1-hexadecanoyl-sn-glycerol 3-phosphate O-acyltransferase (n-C16:0) (AGPAT160), EC 2.3.1.51
   1-hexadecanoyl-sn-glycerol 3-phosphate + Palmitoyl-ACP (n-C16:0ACP) => acyl carrier protein + 1,2-dihexadecanoyl-sn-glycerol 3-phosphate  (cytosol)
   Genes: BD80_RS06625

59. Lysophospholipase L1 (2-acylglycerophosphotidate, n-C16:0) (LPLIPAL1A160), EC 3.1.1.5
   1-hexadecanoyl-sn-glycerol 3-phosphate + Water => Glycerol 3-phosphate + proton + Hexadecanoate (n-C16:0)  (cytosol)
   Genes: BD80_RS03330

60. glycerol-3-phosphate acyltransferase (C16:1) (G3PAT161), EC 2.3.1.15
   Glycerol 3-phosphate + cis-hexadec-9-enoyl-[acyl-carrier protein] (n-C16:1) => 1-hexadec-9-enoyl-sn-glycerol 3-phosphate + acyl carrier protein  (cytosol)
   Genes: BD80_RS00715 or (BD80_RS06770 and BD80_RS12405)

61. 1-hexadec-7-enoyl-sn-glycerol 3-phosphate O-acyltransferase (n-C16:1) (AGPAT161), EC 2.3.1.51
   1-hexadec-9-enoyl-sn-glycerol 3-phosphate + cis-hexadec-9-enoyl-[acyl-carrier protein] (n-C16:1) => acyl carrier protein + 1,2-dihexadec-9-enoyl-sn-glycerol 3-phosphate  (cytosol)
   Genes: BD80_RS06625

62. CDP-diacylglycerol synthetase (n-C16:1) (DASYN161), EC 2.7.7.41
   CTP + proton + 1,2-dihexadec-9-enoyl-sn-glycerol 3-phosphate => CDP-1,2-dihexadec-9-enoylglycerol + Diphosphate  (cytosol)
   Genes: BD80_RS20065

63. CDP-Diacylglycerol pyrophostatase (n-C16:1) (CDAPPA161), EC 3.6.1.26
   CDP-1,2-dihexadec-9-enoylglycerol + Water => CMP + 2 proton + 1,2-dihexadec-9-enoyl-sn-glycerol 3-phosphate  (cytosol)
   Genes: BD80_RS03805

64. Phosphatidylglycerol synthase (n-C16:1) (PGSA161), EC 2.7.8.5
   CDP-1,2-dihexadec-9-enoylglycerol + Glycerol 3-phosphate => CMP + proton + Phosphatidylglycerophosphate (dihexadec-9-enoyl, n-C16:1)  (cytosol)
   Genes: BD80_RS16495 or BD80_RS15780

65. phosphatidylglycerol phosphate phosphatase (n-C16:1) (PGPP161), EC 3.1.3.27
   Water + Phosphatidylglycerophosphate (dihexadec-9-enoyl, n-C16:1) => Phosphatidylglycerol (dihexadec-9-enoyl, n-C16:1) + hydrogenphosphate  (cytosol)
   Genes: BD80_RS0122040 or BD80_RS14680

66. Phosphatidylserine syntase (n-C16:1) (PSSA161), EC 2.7.8.8
   CDP-1,2-dihexadec-9-enoylglycerol + L-serine => CMP + proton + phosphatidylserine (dihexadec-9-enoyl, n-C16:1)  (cytosol)
   Genes: BD80_RS08310

67. Phosphatidylserine decarboxylase (n-C16:1) (PSD161), EC 4.1.1.65
   proton + phosphatidylserine (dihexadec-9-enoyl, n-C16:1) => Carbon dioxide + phosphatidylethanolamine (dihexadec-9enoyl, n-C16:1)  (cytosol)
   Genes: BD80_RS01130

68. Lysophospholipase L1 (2-acylglycerophosphotidate, n-C16:1) (LPLIPAL1A161), EC 3.1.1.5
   1-hexadec-9-enoyl-sn-glycerol 3-phosphate + Water => Glycerol 3-phosphate + proton + Hexadecenoate (n-C16:1)  (cytosol)
   Genes: BD80_RS03330

69. glycerol-3-phosphate acyltransferase (C18:0) (G3PAT180), EC 2.3.1.15
   Glycerol 3-phosphate + Octadecanoyl-ACP (n-C18:0ACP) => 1-octadecanoyl-sn-glycerol 3-phosphate + acyl carrier protein  (cytosol)
   Genes: BD80_RS00715 or (BD80_RS06770 and BD80_RS12405)

70. stearoyl-1-acylglycerol-3-phosphate O-acyltransferase (ACOAAGPAT180), EC 2.3.1.51
   1-octadecanoyl-sn-glycerol 3-phosphate + Stearoyl-CoA (n-C18:0CoA) => Coenzyme A + 1,2-dioctadecanoyl-sn-glycerol 3-phosphate  (cytosol)
   Genes: BD80_RS06625

71. CDP-diacylglycerol synthetase (n-C18:0) (DASYN180), EC 2.7.7.41
   CTP + proton + 1,2-dioctadecanoyl-sn-glycerol 3-phosphate => CDP-1,2-dioctadecanoylglycerol + Diphosphate  (cytosol)
   Genes: BD80_RS20065

72. CDP-Diacylglycerol pyrophostatase (n-C18:0) (CDAPPA180), EC 3.6.1.26
   CDP-1,2-dioctadecanoylglycerol + Water => CMP + 2 proton + 1,2-dioctadecanoyl-sn-glycerol 3-phosphate  (cytosol)
   Genes: BD80_RS03805

73. Phosphatidylglycerol synthase (n-C18:0) (PGSA180), EC 2.7.8.5
   CDP-1,2-dioctadecanoylglycerol + Glycerol 3-phosphate => CMP + proton + Phosphatidylglycerophosphate (dioctadecanoyl, n-C18:0)  (cytosol)
   Genes: BD80_RS16495 or BD80_RS15780

74. phosphatidylglycerol phosphate phosphatase (n-C18:0) (PGPP180), EC 3.1.3.27
   Water + Phosphatidylglycerophosphate (dioctadecanoyl, n-C18:0) => Phosphatidylglycerol (dioctadecanoyl, n-C18:0) + hydrogenphosphate  (cytosol)
   Genes: BD80_RS0122040 or BD80_RS14680

75. Phosphatidylserine syntase (n-C18:0) (PSSA180), EC 2.7.8.8
   CDP-1,2-dioctadecanoylglycerol + L-serine => CMP + proton + phosphatidylserine (dioctadecanoyl, n-C18:0)  (cytosol)
   Genes: BD80_RS08310

76. Phosphatidylserine decarboxylase (n-C18:0) (PSD180), EC 4.1.1.65
   proton + phosphatidylserine (dioctadecanoyl, n-C18:0) => Carbon dioxide + phosphatidylethanolamine (dioctadecanoyl, n-C18:0)  (cytosol)
   Genes: BD80_RS01130

77. 1-octadecanoyl-sn-glycerol 3-phosphate O-acyltransferase (n-C18:0) (AGPAT180), EC 2.3.1.51
   1-octadecanoyl-sn-glycerol 3-phosphate + Octadecanoyl-ACP (n-C18:0ACP) => acyl carrier protein + 1,2-dioctadecanoyl-sn-glycerol 3-phosphate  (cytosol)
   Genes: BD80_RS06625

78. Lysophospholipase L1 (2-acylglycerophosphotidate, n-C18:0) (LPLIPAL1A180), EC 3.1.1.5
   1-octadecanoyl-sn-glycerol 3-phosphate + Water => Glycerol 3-phosphate + proton + octadecanoate (n-C18:0)  (cytosol)
   Genes: BD80_RS03330

79. glycerol-3-phosphate acyltransferase (C18:1) (G3PAT181), EC 2.3.1.15
   Glycerol 3-phosphate + cis-octadec-11-enoyl-[acyl-carrier protein] (n-C18:1) => 1-octadec-11-enoyl-sn-glycerol 3-phosphate + acyl carrier protein  (cytosol)
   Genes: BD80_RS00715 or (BD80_RS12405 and BD80_RS06770)

80. 1-octadec-7-enoyl-sn-glycerol 3-phosphate O-acyltransferase (n-C18:1) (AGPAT181), EC 2.3.1.51
   1-octadec-11-enoyl-sn-glycerol 3-phosphate + cis-octadec-11-enoyl-[acyl-carrier protein] (n-C18:1) => acyl carrier protein + 1,2-dioctadec-11-enoyl-sn-glycerol 3-phosphate  (cytosol)
   Genes: BD80_RS06625

81. CDP-diacylglycerol synthetase (n-C18:1) (DASYN181), EC 2.7.7.41
   CTP + proton + 1,2-dioctadec-11-enoyl-sn-glycerol 3-phosphate => CDP-1,2-dioctadec-11-enoylglycerol + Diphosphate  (cytosol)
   Genes: BD80_RS20065

82. CDP-Diacylglycerol pyrophostatase (n-C18:1) (CDAPPA181), EC 3.6.1.26
   CDP-1,2-dioctadec-11-enoylglycerol + Water => CMP + 2 proton + 1,2-dioctadec-11-enoyl-sn-glycerol 3-phosphate  (cytosol)
   Genes: BD80_RS03805

83. Phosphatidylglycerol synthase (n-C18:1) (PGSA181), EC 2.7.8.5
   CDP-1,2-dioctadec-11-enoylglycerol + Glycerol 3-phosphate => CMP + proton + Phosphatidylglycerophosphate (dioctadec-11-enoyl, n-C18:1)  (cytosol)
   Genes: BD80_RS16495 or BD80_RS15780

84. phosphatidylglycerol phosphate phosphatase (n-C18:1) (PGPP181), EC 3.1.3.27
   Water + Phosphatidylglycerophosphate (dioctadec-11-enoyl, n-C18:1) => Phosphatidylglycerol (dioctadec-11-enoyl, n-C18:1) + hydrogenphosphate  (cytosol)
   Genes: BD80_RS0122040 or BD80_RS14680

85. Phosphatidylserine syntase (n-C18:1) (PSSA181), EC 2.7.8.8
   CDP-1,2-dioctadec-11-enoylglycerol + L-serine => CMP + proton + phosphatidylserine (dioctadec-11-enoyl, n-C18:1)  (cytosol)
   Genes: BD80_RS08310

86. Phosphatidylserine decarboxylase (n-C18:1) (PSD181), EC 4.1.1.65
   proton + phosphatidylserine (dioctadec-11-enoyl, n-C18:1) => Carbon dioxide + phosphatidylethanolamine (dioctadec-11-enoyl, n-C18:1)  (cytosol)
   Genes: BD80_RS01130

87. Lysophospholipase L1 (2-acylglycerophosphotidate, n-C18:1) (LPLIPAL1A181), EC 3.1.1.5
   1-octadec-11-enoyl-sn-glycerol 3-phosphate + Water => Glycerol 3-phosphate + proton + octadecenoate (n-C18:1)  (cytosol)
   Genes: BD80_RS03330

88. anteisopentadecanoyl-glycerol-3-phosphate O-acyltransferase (G3PATAI15), EC 2.3.1.15
   fa4coa,Anteiso-C15:0 CoA Anteisopentadecanoyl-CoA + Glycerol 3-phosphate + proton => 1-anteisopentadecanoyl-sn-glycerol 3-phosphate (12-methyl-tetradecanoyl, anteiso-C15) + Coenzyme A  (cytosol)
   Genes: BD80_RS00715 or (BD80_RS12405 and BD80_RS06770)

89. anteisopentadecanoyl-1-acylglycerol-3-phosphate O-acyltransferase (ACOAAGPATAI15), EC 2.3.1.51
   1-anteisopentadecanoyl-sn-glycerol 3-phosphate (12-methyl-tetradecanoyl, anteiso-C15) + fa4coa,Anteiso-C15:0 CoA Anteisopentadecanoyl-CoA => Coenzyme A + proton + 1,2-dianteisopentadecanoyl-sn-glycerol 3-phosphate (12-methyl-tetradecanoyl, anteiso-C15)  (cytosol)
   Genes: BD80_RS06625

90. anteisopentadecanoyl-phosphatidate cytidylyltransferase (DASYNAI15), EC 2.7.7.41
   CTP + proton + 1,2-dianteisopentadecanoyl-sn-glycerol 3-phosphate (12-methyl-tetradecanoyl, anteiso-C15) => CDP-1,2-dianteisopentadecanoylglycerol (12-methyl-tetradecanoyl, anteiso-C15) + Diphosphate  (cytosol)
   Genes: BD80_RS20065

91. anteisopentadecanoyl-CDPdiacylglycerolsn-glycerol-3-phosphate 3-phosphatidyltransferase (PGSAAI15), EC 2.7.8.5
   CDP-1,2-dianteisopentadecanoylglycerol (12-methyl-tetradecanoyl, anteiso-C15) + Glycerol 3-phosphate => CMP + proton + Phosphatidylglycerophosphate (12-methyl-tetradecanoyl, anteiso-C15)  (cytosol)
   Genes: BD80_RS16495 or BD80_RS15780

92. anteisopentadecanoyl-Phosphatidylglycerophosphate phosphohydrolase (PGPPAI15), EC 3.1.3.27
   Water + Phosphatidylglycerophosphate (12-methyl-tetradecanoyl, anteiso-C15) => Phosphatidylglycerol (12-methyl-tetradecanoyl, anteiso-C15) + hydrogenphosphate  (cytosol)
   Genes: BD80_RS0122040 or BD80_RS14680

93. anteisopentadecanoyl-CDPdiacylglycerol-serine O-phosphatidyltransferase (PSSAAI15), EC 2.7.8.8
   CDP-1,2-dianteisopentadecanoylglycerol (12-methyl-tetradecanoyl, anteiso-C15) + L-serine => CMP + proton + Phosphatidylserine (12-methyl-tetradecanoyl, anteiso-C15)  (cytosol)
   Genes: BD80_RS08310

94. anteisopentadecanoyl-phosphatidylserine decarboxylase (PSDAI15), EC 4.1.1.65
   proton + Phosphatidylserine (12-methyl-tetradecanoyl, anteiso-C15) => Carbon dioxide + Phosphatidylethanolamine (12-methyl-tetradecanoyl, anteiso-C15)  (cytosol)
   Genes: BD80_RS01130

95. anteisoheptadecanoyl-glycerol-3-phosphate O-acyltransferase (G3PATAI17), EC 2.3.1.15
   fa12coa,Anteiso-C17:0 CoA Anteisoheptadecanoyl-CoA + Glycerol 3-phosphate => 1-anteisoheptadecanoyl-sn-glycerol 3-phosphate (14-methyl-hexadecanoyl, anteiso-C17) + Coenzyme A  (cytosol)
   Genes: BD80_RS00715 or (BD80_RS12405 and BD80_RS06770)

96. anteisoheptadecanoyl-1-acylglycerol-3-phosphate O-acyltransferase (ACOAAGPATAI17), EC 2.3.1.51
   1-anteisoheptadecanoyl-sn-glycerol 3-phosphate (14-methyl-hexadecanoyl, anteiso-C17) + fa12coa,Anteiso-C17:0 CoA Anteisoheptadecanoyl-CoA => Coenzyme A + 1,2-dianteisoheptadecanoyl-sn-glycerol 3-phosphate (14-methyl-hexadecanoyl, anteiso-C17)  (cytosol)
   Genes: BD80_RS06625

97. anteisoheptadecanoyl-phosphatidate cytidylyltransferase (DASYNAI17), EC 2.7.7.41
   CTP + proton + 1,2-dianteisoheptadecanoyl-sn-glycerol 3-phosphate (14-methyl-hexadecanoyl, anteiso-C17) => CDP-1,2-dianteisoheptadecanoylglycerol (14-methyl-hexadecanoyl, anteiso-C17) + Diphosphate  (cytosol)
   Genes: BD80_RS20065

98. anteisoheptadecanoyl-CDPdiacylglycerolsn-glycerol-3-phosphate 3-phosphatidyltransferase (PGSAAI17), EC 2.7.8.5
   CDP-1,2-dianteisoheptadecanoylglycerol (14-methyl-hexadecanoyl, anteiso-C17) + Glycerol 3-phosphate => CMP + proton + Phosphatidylglycerophosphate (14-methyl-hexadecanoyl, anteiso-C17)  (cytosol)
   Genes: BD80_RS15780 or BD80_RS16495